AGORA2 Salmonella enterica subsp enterica serovar Newport str CVM 33953: Geraniol degradation
Organism: Salmonella enterica subsp enterica serovar Newport str CVM 33953
4 reactions and 9 genes.

- Geranyl diphosphate + H2O ⇌ (3R)-Linalool + Diphosphate in the cytosol. geranyl-diphosphate diphosphate-lyase [(3R)-linalool-forming], encoded by SEEN953_RS38665 or WP_000424187.1.
- H2O + NAD+ + trans-Citral ⇌ Geranic acid + 2 H+ + NADH in the cytosol. geranial:NAD+ oxidoreductase, encoded by WP_000799940.1 or WP_001289143.1 or SEEN953_RS28525.
- 3-Hydroxy-5-methylhex-4-enoyl-CoA + NAD+ ⇌ 5-Methyl-3-oxo-4-hexenoyl-CoA + H+ + NADH in the cytosol. 3-hydroxy-5-methylhex-4-enoyl-CoA:NAD+ oxidoreductase, encoded by SEEN953_RS46365 or SEEN953_RS39590.
- 3-Hydroxy-3-(4-methylpent-3-en-1-yl)glutaryl-CoA ⇌ 7-Methyl-3-oxo-6-octenoyl-CoA + Acetate in the cytosol. 3-hydroxy-3-(4-methylpent-3-en-1-yl)glutaryl-CoA acetate-lyase, encoded by WP_001029665.1 or SEEN953_RS27770.

Genes: SEEN953_RS38665, WP_000424187.1, WP_000799940.1, WP_001289143.1, SEEN953_RS28525, SEEN953_RS46365, SEEN953_RS39590, WP_001029665.1, SEEN953_RS27770